Biosynthesis of cofactors - Selaginella moellendorffii (part 2 of 2)
KEGG pathway smo01240
Organism: Selaginella moellendorffii (Eukaryotes > Plants > other Vascular plants > Ferns)
Projected from a reference pathway through KEGG orthologs, so not all of it need apply to this organism.

Lipoic acid biosynthesis, plants and bacteria, octanoyl-ACP => dihydrolipoyl-E2/H (module M00881, complete in this genome)
Step 1: Octanoyl-[acp] => [Lipoyl-carrier protein E2]-N6-octanoyl-L-lysine. Octanoyl-[acp] + Lipoyl-carrier protein E2 <=> [Lipoyl-carrier protein E2]-N6-octanoyl-L-lysine + Acyl-carrier protein (R12427, EC 2.3.1.181). Catalysed by lipoyl(octanoyl) transferase: SELMODRAFT_67546.
Step 2: [Lipoyl-carrier protein E2]-N6-octanoyl-L-lysine => Enzyme N6-(dihydrolipoyl)lysine. [Lipoyl-carrier protein E2]-N6-octanoyl-L-lysine + [Fe-S] cluster scaffold protein carrying a [4Fe-4S]2+ cluster + 2 S-Adenosyl-L-methionine + 2 Reduced [2Fe-2S] ferredoxin + 8 H+ <=> Enzyme N6-(dihydrolipoyl)lysine + [Fe-S] cluster scaffold protein + 2 Hydrogen sulfide + 4 Fe2+ + 2 L-Methionine + 2 5'-Deoxyadenosine + 2 Oxidized [2Fe-2S] ferredoxin (R12423, EC 2.8.1.8). Catalysed by lipoyl synthase: SELMODRAFT_121095, SELMODRAFT_123090, SELMODRAFT_185127, SELMODRAFT_186771.
Step 3: From the substrate of step 1: Octanoyl-[acp] => [Glycine cleavage system H]-N6-octanoyl-L-lysine. Octanoyl-[acp] + Glycine cleavage system H <=> [Glycine cleavage system H]-N6-octanoyl-L-lysine + Acyl-carrier protein (R12428, EC 2.3.1.181). Catalysed by lipoyl(octanoyl) transferase: SELMODRAFT_67546; lipoyl(octanoyl) transferase 2: SELMODRAFT_105669, SELMODRAFT_117634, SELMODRAFT_84542, SELMODRAFT_98837.
Step 4: [Glycine cleavage system H]-N6-octanoyl-L-lysine => Dihydrolipoylprotein. [Glycine cleavage system H]-N6-octanoyl-L-lysine + [Fe-S] cluster scaffold protein carrying a [4Fe-4S]2+ cluster + 2 S-Adenosyl-L-methionine + 2 Reduced [2Fe-2S] ferredoxin + 8 H+ <=> Dihydrolipoylprotein + [Fe-S] cluster scaffold protein + 2 Hydrogen sulfide + 4 Fe2+ + 2 L-Methionine + 2 5'-Deoxyadenosine + 2 Oxidized [2Fe-2S] ferredoxin (R12424, EC 2.8.1.8). Catalysed by lipoyl synthase: SELMODRAFT_121095, SELMODRAFT_123090, SELMODRAFT_185127, SELMODRAFT_186771.

Glutathione biosynthesis, glutamate => glutathione (module M00118, complete in this genome)
Step 1: L-Glutamate => gamma-L-Glutamyl-L-cysteine. ATP + L-Glutamate + L-Cysteine <=> ADP + Orthophosphate + gamma-L-Glutamyl-L-cysteine (R00894, EC 6.3.2.2). Catalysed by glutamate---cysteine ligase: SELMODRAFT_101407, SELMODRAFT_122883, SELMODRAFT_232900, SELMODRAFT_83292.
Step 2: gamma-L-Glutamyl-L-cysteine => Glutathione. ATP + gamma-L-Glutamyl-L-cysteine + Glycine <=> ADP + Orthophosphate + Glutathione (R00497, EC 6.3.2.3). Catalysed by glutathione synthase: SELMODRAFT_121129, SELMODRAFT_123208.

Plastoquinone biosynthesis, homogentisate + solanesyl-PP => plastoquinol (module M00933, complete in this genome)
Step 1: Homogentisate + all-trans-Nonaprenyl diphosphate => 2-Methyl-6-solanyl-1,4-benzoquinol. Homogentisate + all-trans-Nonaprenyl diphosphate <=> 2-Methyl-6-solanyl-1,4-benzoquinol + Diphosphate + CO2 (R08782, EC 2.5.1.117). Catalysed by homogentisate solanesyltransferase: SELMODRAFT_110629, SELMODRAFT_229530.
Step 2: 2-Methyl-6-solanyl-1,4-benzoquinol => Plastoquinol-9. S-Adenosyl-L-methionine + 2-Methyl-6-solanyl-1,4-benzoquinol <=> S-Adenosyl-L-homocysteine + Plastoquinol-9 (R10709, EC 2.1.1.295). Catalysed by MPBQ/MSBQ methyltransferase: SELMODRAFT_130062, SELMODRAFT_230434.

Pimeloyl-ACP biosynthesis, BioC-BioH pathway, malonyl-ACP => pimeloyl-ACP (module M00572, partly present)
Step 1: Malonyl-[acyl-carrier protein] => Malonyl-[acp] methyl ester. Reaction R09543. No gene is listed for this step.
Step 2: Malonyl-[acp] methyl ester => 3-Ketoglutaryl-[acp] methyl ester. Malonyl-[acp] methyl ester + Malonyl-[acyl-carrier protein] <=> 3-Ketoglutaryl-[acp] methyl ester + CO2 + Acyl-carrier protein (R10115, EC 2.3.1.179). Catalysed by 3-oxoacyl-[acyl-carrier-protein] synthase II: SELMODRAFT_129433, SELMODRAFT_131460, SELMODRAFT_149056, SELMODRAFT_158169, SELMODRAFT_171238, SELMODRAFT_229853, SELMODRAFT_230041, SELMODRAFT_230451, SELMODRAFT_230708, SELMODRAFT_231054, SELMODRAFT_233330, SELMODRAFT_446227.
Step 3: 3-Ketoglutaryl-[acp] methyl ester => 3-Hydroxyglutaryl-[acp] methyl ester. 3-Ketoglutaryl-[acp] methyl ester + NADPH + H+ <=> 3-Hydroxyglutaryl-[acp] methyl ester + NADP+ (R10116, EC 1.1.1.100). Catalysed by 3-oxoacyl-[acyl-carrier protein] reductase: SELMODRAFT_179919, SELMODRAFT_228168, SELMODRAFT_230673, SELMODRAFT_271709.
Step 4: 3-Hydroxyglutaryl-[acp] methyl ester => Enoylglutaryl-[acp] methyl ester. 3-Hydroxyglutaryl-[acp] methyl ester <=> Enoylglutaryl-[acp] methyl ester + H2O (R10117, EC 4.2.1.59). Catalysed by 3-hydroxyacyl-[acyl-carrier-protein] dehydratase: SELMODRAFT_4755, SELMODRAFT_68476.
Step 5: Enoylglutaryl-[acp] methyl ester => Glutaryl-[acp] methyl ester. Enoylglutaryl-[acp] methyl ester + NADPH + H+ <=> Glutaryl-[acp] methyl ester + NADP+ (R10118, EC 1.3.1.10). Catalysed by enoyl-[acyl-carrier protein] reductase I: SELMODRAFT_148643, SELMODRAFT_159210.
Step 6: Glutaryl-[acp] methyl ester => 3-Ketopimeloyl-[acp] methyl ester. Glutaryl-[acp] methyl ester + Malonyl-[acyl-carrier protein] <=> 3-Ketopimeloyl-[acp] methyl ester + CO2 + Acyl-carrier protein (R10119, EC 2.3.1.179). Catalysed by 3-oxoacyl-[acyl-carrier-protein] synthase II: SELMODRAFT_129433, SELMODRAFT_131460, SELMODRAFT_149056, SELMODRAFT_158169, SELMODRAFT_171238, SELMODRAFT_229853, SELMODRAFT_230041, SELMODRAFT_230451, SELMODRAFT_230708, SELMODRAFT_231054, SELMODRAFT_233330, SELMODRAFT_446227.
Step 7: 3-Ketopimeloyl-[acp] methyl ester => 3-Hydroxypimeloyl-[acp] methyl ester. 3-Ketopimeloyl-[acp] methyl ester + NADPH + H+ <=> 3-Hydroxypimeloyl-[acp] methyl ester + NADP+ (R10120, EC 1.1.1.100). Catalysed by 3-oxoacyl-[acyl-carrier protein] reductase: SELMODRAFT_179919, SELMODRAFT_228168, SELMODRAFT_230673, SELMODRAFT_271709.
Step 8: 3-Hydroxypimeloyl-[acp] methyl ester => Enoylpimeloyl-[acp] methyl ester. 3-Hydroxypimeloyl-[acp] methyl ester <=> Enoylpimeloyl-[acp] methyl ester + H2O (R10121, EC 4.2.1.59). Catalysed by 3-hydroxyacyl-[acyl-carrier-protein] dehydratase: SELMODRAFT_4755, SELMODRAFT_68476.
Step 9: Enoylpimeloyl-[acp] methyl ester => Pimeloyl-[acyl-carrier protein] methyl ester. Enoylpimeloyl-[acp] methyl ester + NADPH + H+ <=> Pimeloyl-[acyl-carrier protein] methyl ester + NADP+ (R10122, EC 1.3.1.10). Catalysed by enoyl-[acyl-carrier protein] reductase I: SELMODRAFT_148643, SELMODRAFT_159210.
Step 10: Pimeloyl-[acyl-carrier protein] methyl ester => Pimeloyl-[acyl-carrier protein]. Reaction R09725. No gene is listed for this step.

Heme biosynthesis, bacteria, glutamyl-tRNA => coproporphyrin III => heme (module M00926, partly present)
Step 1: L-Glutamyl-tRNA(Glu) => (S)-4-Amino-5-oxopentanoate. Reaction R04109 (SELMODRAFT_171031, SELMODRAFT_187364, SELMODRAFT_404258, SELMODRAFT_428036), as in step 2 of module M00121.
Step 2: (S)-4-Amino-5-oxopentanoate => 5-Aminolevulinate. Reaction R02272 (SELMODRAFT_183248, SELMODRAFT_271939), as in step 3 of module M00121.
Step 3: 5-Aminolevulinate => Porphobilinogen. Reaction R00036 (SELMODRAFT_426840, SELMODRAFT_441909), as in step 4 of module M00121.
Step 4: Porphobilinogen => Hydroxymethylbilane. Reaction R00084 (SELMODRAFT_164683, SELMODRAFT_447969), as in step 5 of module M00121.
Step 5: Hydroxymethylbilane => Uroporphyrinogen III. Reaction R03165 (SELMODRAFT_403066, SELMODRAFT_422651), as in step 6 of module M00121.
Step 6: Uroporphyrinogen III => Coproporphyrinogen III. Reaction R03197 (SELMODRAFT_231982, SELMODRAFT_235444, SELMODRAFT_408952, SELMODRAFT_438672), as in step 7 of module M00121.
Step 7: Coproporphyrinogen III => Coproporphyrin III. Coproporphyrinogen III + 3 Oxygen <=> Coproporphyrin III + 3 Hydrogen peroxide (R04178, EC 1.3.3.15). Catalysed by protoporphyrinogen/coproporphyrinogen III oxidase: SELMODRAFT_103055, SELMODRAFT_229034, SELMODRAFT_271323, SELMODRAFT_82264.
Step 8: Coproporphyrin III => Fe-coproporphyrin III. Fe-coproporphyrin III + 2 H+ <=> Coproporphyrin III + Fe2+ (R11329, EC 4.99.1.9). Catalysed by protoporphyrin/coproporphyrin ferrochelatase: FC1-2, FC2-2, FC2-1, FC1-1.
Step 9: Fe-coproporphyrin III => Heme. Reaction R11522. No gene is listed for this step.

Siroheme biosynthesis, glutamyl-tRNA => siroheme (module M00846, partly present)
Step 1: L-Glutamyl-tRNA(Glu) => (S)-4-Amino-5-oxopentanoate. Reaction R04109 (SELMODRAFT_171031, SELMODRAFT_187364, SELMODRAFT_404258, SELMODRAFT_428036), as in step 2 of module M00121.
Step 2: (S)-4-Amino-5-oxopentanoate => 5-Aminolevulinate. Reaction R02272 (SELMODRAFT_183248, SELMODRAFT_271939), as in step 3 of module M00121.
Step 3: 5-Aminolevulinate => Porphobilinogen. Reaction R00036 (SELMODRAFT_426840, SELMODRAFT_441909), as in step 4 of module M00121.
Step 4: Porphobilinogen => Hydroxymethylbilane. Reaction R00084 (SELMODRAFT_164683, SELMODRAFT_447969), as in step 5 of module M00121.
Step 5: Hydroxymethylbilane => Uroporphyrinogen III. Reaction R03165 (SELMODRAFT_403066, SELMODRAFT_422651), as in step 6 of module M00121.
Step 6: Uroporphyrinogen III => Precorrin 2. 2 S-Adenosyl-L-methionine + Uroporphyrinogen III <=> 2 S-Adenosyl-L-homocysteine + Precorrin 2 (R03194, EC 2.1.1.107). Catalysed by uroporphyrin-III C-methyltransferase: SELMODRAFT_55877, SELMODRAFT_55881.
Step 7: Precorrin 2 => Sirohydrochlorin. Reaction R03947. No gene is listed for this step.
Step 8: Sirohydrochlorin => Siroheme. Siroheme + 2 H+ <=> Fe2+ + Sirohydrochlorin (R02864, EC 4.99.1.4). Catalysed by sirohydrochlorin ferrochelatase: SELMODRAFT_26806, SELMODRAFT_37056.

Ascorbate biosynthesis, animals, glucose-1P => ascorbate (module M00129, partly present)
Step 1: D-Glucose 1-phosphate => UDP-glucose. UTP + D-Glucose 1-phosphate <=> Diphosphate + UDP-glucose (R00289, EC 2.7.7.9). Catalysed by UTP--glucose-1-phosphate uridylyltransferase: SELMODRAFT_165987, SELMODRAFT_174313.
Step 2: UDP-glucose => UDP-glucuronate. UDP-glucose + H2O + 2 NAD+ <=> UDP-glucuronate + 2 NADH + 2 H+ (R00286, EC 1.1.1.22). Catalysed by UDPglucose 6-dehydrogenase: SELMODRAFT_172186, SELMODRAFT_84327.
Step 3: UDP-glucuronate => beta-D-Glucuronoside. Reaction R01383. No gene is listed for this step.
Step 4: beta-D-Glucuronoside => D-Glucuronate. Reaction R01478. No gene is listed for this step.
Step 5: D-Glucuronate => L-Gulonate. L-Gulonate + NADP+ <=> D-Glucuronate + NADPH + H+ (R01481, EC 1.1.1.2). Catalysed by alcohol dehydrogenase (NADP+): SELMODRAFT_116400, SELMODRAFT_141212, SELMODRAFT_148055, SELMODRAFT_159380, SELMODRAFT_187317, SELMODRAFT_270969, SELMODRAFT_429709, SELMODRAFT_441624, SELMODRAFT_78063, SELMODRAFT_85149, SELMODRAFT_86363.
Step 6: L-Gulonate => L-Gulono-1,4-lactone. Reaction R02933. No gene is listed for this step.
Step 7: L-Gulono-1,4-lactone => Ascorbate. L-Gulono-1,4-lactone + Oxygen <=> L-xylo-Hexulonolactone + Hydrogen peroxide (R03184, EC 1.1.3.8). Catalysed by L-gulonolactone oxidase: SELMODRAFT_100820, SELMODRAFT_115895, SELMODRAFT_115915, SELMODRAFT_115966, SELMODRAFT_115992, SELMODRAFT_123507, SELMODRAFT_130502, SELMODRAFT_134470, SELMODRAFT_134896, SELMODRAFT_137111, SELMODRAFT_158414, SELMODRAFT_171869, SELMODRAFT_181802, SELMODRAFT_235822, SELMODRAFT_236475, SELMODRAFT_403566, SELMODRAFT_403567, SELMODRAFT_411795, SELMODRAFT_411796, SELMODRAFT_429865, SELMODRAFT_430460, SELMODRAFT_76913, SELMODRAFT_77373, SELMODRAFT_91192, SELMODRAFT_94673, SELMODRAFT_94694, SELMODRAFT_97935. Then: Ascorbate <=> L-xylo-Hexulonolactone (R00647). Non-enzymatic. Alternatively: L-Gulono-1,4-lactone + Oxygen <=> Ascorbate + Hydrogen peroxide (R10053, EC 1.1.3.8). Catalysed by L-gulonolactone oxidase: SELMODRAFT_100820, SELMODRAFT_115895, SELMODRAFT_115915, SELMODRAFT_115966, SELMODRAFT_115992, SELMODRAFT_123507, SELMODRAFT_130502, SELMODRAFT_134470, SELMODRAFT_134896, SELMODRAFT_137111, SELMODRAFT_158414, SELMODRAFT_171869, SELMODRAFT_181802, SELMODRAFT_235822, SELMODRAFT_236475, SELMODRAFT_403566, SELMODRAFT_403567, SELMODRAFT_411795, SELMODRAFT_411796, SELMODRAFT_429865, SELMODRAFT_430460, SELMODRAFT_76913, SELMODRAFT_77373, SELMODRAFT_91192, SELMODRAFT_94673, SELMODRAFT_94694, SELMODRAFT_97935.

Coenzyme A biosynthesis, pantothenate => CoA (module M00120, partly present)
Step 1: Pantothenate => D-4'-Phosphopantothenate. Reaction R03018. No gene is listed for this step.
Step 2: D-4'-Phosphopantothenate => (R)-4'-Phosphopantothenoyl-L-cysteine. ATP + D-4'-Phosphopantothenate + L-Cysteine <=> AMP + Diphosphate + (R)-4'-Phosphopantothenoyl-L-cysteine (R04230, EC 6.3.2.51). Catalysed by phosphopantothenate---cysteine ligase (ATP): SELMODRAFT_172589, SELMODRAFT_417301, SELMODRAFT_57639, SELMODRAFT_96458.
Step 3: (R)-4'-Phosphopantothenoyl-L-cysteine => Pantetheine 4'-phosphate. (R)-4'-Phosphopantothenoyl-L-cysteine <=> Pantetheine 4'-phosphate + CO2 (R03269, EC 4.1.1.36). Catalysed by phosphopantothenoylcysteine decarboxylase: SELMODRAFT_180736, SELMODRAFT_97743.
Step 4: Pantetheine 4'-phosphate => Dephospho-CoA. ATP + Pantetheine 4'-phosphate <=> Diphosphate + Dephospho-CoA (R03035, EC 2.7.7.3). Catalysed by pantetheine-phosphate adenylyltransferase: SELMODRAFT_131418, SELMODRAFT_432221.
Step 5: Dephospho-CoA => CoA. ATP + Dephospho-CoA <=> ADP + CoA (R00130, EC 2.7.1.24). Catalysed by dephospho-CoA kinase: SELMODRAFT_180228, SELMODRAFT_414217.

Pantothenate biosynthesis, valine/L-aspartate => pantothenate (module M00119, partly present)
Step 1: L-Valine <=> 3-Methyl-2-oxobutanoic acid. L-Valine + 2-Oxoglutarate <=> 3-Methyl-2-oxobutanoic acid + L-Glutamate (R01214, EC 2.6.1.42). Catalysed by branched-chain amino acid aminotransferase: SELMODRAFT_124468, SELMODRAFT_168793, SELMODRAFT_185528, SELMODRAFT_75349.
Step 2: 3-Methyl-2-oxobutanoic acid => 2-Dehydropantoate. 5,10-Methylenetetrahydrofolate + 3-Methyl-2-oxobutanoic acid + H2O <=> Tetrahydrofolate + 2-Dehydropantoate (R01226, EC 2.1.2.11). Catalysed by 3-methyl-2-oxobutanoate hydroxymethyltransferase: SELMODRAFT_104329, SELMODRAFT_173629, SELMODRAFT_180289, SELMODRAFT_66137, SELMODRAFT_81343.
Step 3: 2-Dehydropantoate => (R)-Pantoate. Reaction R02472. No gene is listed for this step.
Step 4: New starting compound: L-Aspartate => beta-Alanine. Reaction R00489. No gene is listed for this step.
Step 5: (R)-Pantoate + beta-Alanine => Pantothenate. ATP + (R)-Pantoate + beta-Alanine <=> AMP + Diphosphate + Pantothenate (R02473, EC 6.3.2.1). Catalysed by pantoate--beta-alanine ligase: SELMODRAFT_231764, SELMODRAFT_268726, SELMODRAFT_84682, SELMODRAFT_99962.

C1-unit interconversion, prokaryotes (module M00140, partly present)
Step 1: Tetrahydrofolate => 5,10-Methylenetetrahydrofolate. 5,10-Methylenetetrahydrofolate + Glycine + H2O <=> Tetrahydrofolate + L-Serine (R00945, EC 2.1.2.1). Catalysed by glycine hydroxymethyltransferase: SELMODRAFT_166496, SELMODRAFT_232016, SELMODRAFT_234535, SELMODRAFT_235922, SELMODRAFT_270566, SELMODRAFT_270660, SELMODRAFT_271551, SELMODRAFT_90314.
Step 2: 5,10-Methylenetetrahydrofolate <=> 5,10-Methenyltetrahydrofolate. Reaction R01220. No gene is listed for this step.
Step 3: 5,10-Methenyltetrahydrofolate <=> 10-Formyltetrahydrofolate. Reaction R01655. No gene is listed for this step.
Step 4: 10-Formyltetrahydrofolate => Tetrahydrofolate. Tetrahydrofolate + Formate + ATP <=> ADP + Orthophosphate + 10-Formyltetrahydrofolate (R00943, EC 6.3.4.3). Catalysed by formate--tetrahydrofolate ligase: SELMODRAFT_411965, SELMODRAFT_437826.

Further reactions
- 4-Hydroxybenzoate + all-trans-Polyprenyl diphosphate => 4-Hydroxy-3-polyprenylbenzoate. all-trans-Polyprenyl diphosphate + 4-Hydroxybenzoate <=> 4-Hydroxy-3-polyprenylbenzoate + Diphosphate (R05000, EC 2.5.1.39). Catalysed by 4-hydroxybenzoate polyprenyltransferase: SELMODRAFT_24144, SELMODRAFT_24149.
- 2-Methoxy-6-all-trans-polyprenyl-1,4-benzoquinol => 5-Methoxy-2-methyl-3-(all-trans-polyprenyl)benzene-1,4-diol. S-Adenosyl-L-methionine + 2-Methoxy-6-all-trans-polyprenyl-1,4-benzoquinol <=> S-Adenosyl-L-homocysteine + 5-Methoxy-2-methyl-3-(all-trans-polyprenyl)benzene-1,4-diol (R09737, EC 2.1.1.201). Catalysed by 2-methoxy-6-polyprenyl-1,4-benzoquinol methylase: SELMODRAFT_418270, SELMODRAFT_441112.
- L-Kynurenine => 3-Hydroxy-L-kynurenine. L-Kynurenine + Oxygen + NADPH + H+ <=> 3-Hydroxy-L-kynurenine + NADP+ + H2O (R01960, EC 1.14.13.9). Catalysed by kynurenine 3-monooxygenase: SELMODRAFT_450871.
- 4-Hydroxy-3-polyprenylbenzoate => 3,4-Dihydroxy-5-polyprenylbenzoate. 4-Hydroxy-3-polyprenylbenzoate + 2 Reduced [2Fe-2S] ferredoxin + Oxygen + 2 H+ <=> 3,4-Dihydroxy-5-polyprenylbenzoate + 2 Oxidized [2Fe-2S] ferredoxin + H2O (R08770, EC 1.14.15.45). Catalysed by 4-hydroxy-3-polyprenylbenzoate 5-hydroxylase / 2-methoxy-6-polyprenylphenol 4-hydroxylase: SELMODRAFT_230657, SELMODRAFT_234128.
- 3-Methoxy-4-hydroxy-5-polyprenylbenzoate => 2-Polyprenyl-6-methoxyphenol. 3-Methoxy-4-hydroxy-5-polyprenylbenzoate <=> 2-Polyprenyl-6-methoxyphenol + CO2 (R08772, EC 4.1.1.130). Catalysed by 4-hydroxy-3-methoxy-5-polyprenylbenzoate decarboxylase: SELMODRAFT_271567, SELMODRAFT_432317, SELMODRAFT_444766.
- 2-Oxo-3-hydroxy-4-phosphobutanoate <=> O-Phospho-4-hydroxy-L-threonine. O-Phospho-4-hydroxy-L-threonine + 2-Oxoglutarate <=> 2-Oxo-3-hydroxy-4-phosphobutanoate + L-Glutamate (R05085, EC 2.6.1.52). Catalysed by phosphoserine aminotransferase: SELMODRAFT_133092.
- Pyridoxine phosphate => Pyridoxal phosphate. Pyridoxine phosphate + Oxygen <=> Hydrogen peroxide + Pyridoxal phosphate (R00278, EC 1.4.3.5). Catalysed by pyridoxamine 5'-phosphate oxidase: SELMODRAFT_227980, SELMODRAFT_270695.
- L-Glutamine => Carbamoyl phosphate. 2 ATP + L-Glutamine + HCO3- + H2O <=> 2 ADP + Orthophosphate + L-Glutamate + Carbamoyl phosphate (R00575, EC 6.3.5.5). Catalysed by carbamoyl-phosphate synthase large subunit: SELMODRAFT_420859, SELMODRAFT_440891; carbamoyl-phosphate synthase small subunit: SELMODRAFT_124090, SELMODRAFT_177367, SELMODRAFT_429828.
- Carbamoyl phosphate => N-Carbamoyl-L-aspartate. Carbamoyl phosphate + L-Aspartate <=> Orthophosphate + N-Carbamoyl-L-aspartate (R01397, EC 2.1.3.2). Catalysed by aspartate carbamoyltransferase catalytic subunit: SELMODRAFT_129301, SELMODRAFT_235243.
- N-Carbamoyl-L-aspartate => (S)-Dihydroorotate. (S)-Dihydroorotate + H2O <=> N-Carbamoyl-L-aspartate (R01993, EC 3.5.2.3). Catalysed by dihydroorotase: SELMODRAFT_179295, SELMODRAFT_86169.
- (S)-Dihydroorotate => Orotate. (S)-Dihydroorotate + Quinone <=> Orotate + Hydroquinone (R01868, EC 1.3.5.2). Catalysed by dihydroorotate dehydrogenase: SELMODRAFT_440247, SELMODRAFT_84627.
- Orotate + 5-Phospho-alpha-D-ribose 1-diphosphate => Orotidine 5'-phosphate. Orotidine 5'-phosphate + Diphosphate <=> Orotate + 5-Phospho-alpha-D-ribose 1-diphosphate (R01870, EC 2.4.2.10). Catalysed by uridine monophosphate synthetase: SELMODRAFT_236575, SELMODRAFT_269777, SELMODRAFT_448325.
- Orotidine 5'-phosphate => UMP. Orotidine 5'-phosphate <=> UMP + CO2 (R00965, EC 4.1.1.23). Catalysed by uridine monophosphate synthetase: SELMODRAFT_236575, SELMODRAFT_269777, SELMODRAFT_448325.
- 3-Aminopropanal => beta-Alanine. 3-Aminopropanal + NAD+ + H2O <=> beta-Alanine + NADH + H+ (R00904, EC 1.2.1.3). Catalysed by aldehyde dehydrogenase (NAD+): SELMODRAFT_164447, SELMODRAFT_168397, SELMODRAFT_180171, SELMODRAFT_227647, SELMODRAFT_231526, SELMODRAFT_233128, SELMODRAFT_234195, SELMODRAFT_266598, SELMODRAFT_268146, SELMODRAFT_271300, SELMODRAFT_446800.
- 8-Amino-7-(carboxyamino)nonanoate => Dethiobiotin. 8-Amino-7-(carboxyamino)nonanoate + ATP <=> Dethiobiotin + ADP + Orthophosphate (R12934, EC 6.3.3.3). Catalysed by bifunctional dethiobiotin synthetase / spermidine---8-amino-7-oxononanoate transaminase: SELMODRAFT_413615, SELMODRAFT_416628.
- D-Ribose 5-phosphate + D-Glyceraldehyde 3-phosphate + L-Glutamine => Pyridoxal phosphate. D-Ribose 5-phosphate + D-Glyceraldehyde 3-phosphate + L-Glutamine <=> Pyridoxal phosphate + L-Glutamate + 3 H2O + Orthophosphate (R10089, EC 4.3.3.6). Catalysed by pyridoxal 5'-phosphate synthase pdxS subunit: SELMODRAFT_146305, SELMODRAFT_182665; pyridoxal 5'-phosphate synthase pdxT subunit: SELMODRAFT_165081, SELMODRAFT_167143.
- Chorismate => 4-Amino-4-deoxychorismate. Chorismate + L-Glutamine <=> 4-Amino-4-deoxychorismate + L-Glutamate (R01716, EC 2.6.1.85). Catalysed by para-aminobenzoate synthetase: SELMODRAFT_438741.
- 4-Amino-4-deoxychorismate => 4-Aminobenzoate. 4-Amino-4-deoxychorismate <=> 4-Aminobenzoate + Pyruvate (R05553, EC 4.1.3.38). Catalysed by 4-amino-4-deoxychorismate lyase: SELMODRAFT_117604, SELMODRAFT_230663.
- Phylloquinone => Phylloquinol. Phylloquinone + NADH + H+ <=> Phylloquinol + NAD+ (R03816, EC 1.6.5.2). Catalysed by NAD(P)H dehydrogenase (quinone): SELMODRAFT_151339, SELMODRAFT_229897, SELMODRAFT_231000, SELMODRAFT_232063.
- Heme => Heme O. Heme + H2O + trans,trans-Farnesyl diphosphate <=> Heme O + Diphosphate (R07411, EC 2.5.1.141). Catalysed by heme o synthase: SELMODRAFT_76844, SELMODRAFT_83494.
- Heme O => Heme A. Heme O + H2O + 2 Acceptor <=> Heme A + 2 Reduced acceptor (R07412, EC 1.17.99.9). Catalysed by heme a synthase: SELMODRAFT_182465, SELMODRAFT_83687.
- GTP => 7,8-Dihydroneopterin 3'-triphosphate. GTP + H2O <=> 7,8-Dihydroneopterin 3'-triphosphate + Formate (R00424, EC 3.5.4.16). Catalysed by GTP cyclohydrolase IA: SELMODRAFT_267473, SELMODRAFT_76344.
- 4-Methyl-5-(2-phosphooxyethyl)thiazole + 4-Amino-5-hydroxymethyl-2-methylpyrimidine diphosphate => Thiamin monophosphate. 4-Amino-5-hydroxymethyl-2-methylpyrimidine diphosphate + 4-Methyl-5-(2-phosphooxyethyl)thiazole <=> Diphosphate + Thiamin monophosphate (R03223, EC 2.5.1.3). Catalysed by hydroxymethylpyrimidine kinase / phosphomethylpyrimidine kinase / thiamine-phosphate diphosphorylase: SELMODRAFT_132867, SELMODRAFT_133962.
- Menaquinone => Menaquinol. Menaquinone + H+ + NADH <=> Menaquinol + NAD+ (R02964, EC 1.6.5.2). Catalysed by NAD(P)H dehydrogenase (quinone): SELMODRAFT_151339, SELMODRAFT_229897, SELMODRAFT_231000, SELMODRAFT_232063.
- NAD+ => NADP+. ATP + NAD+ <=> ADP + NADP+ (R00104, EC 2.7.1.23). Catalysed by NAD+ kinase: SELMODRAFT_101714, SELMODRAFT_107884, SELMODRAFT_419186, SELMODRAFT_50862, SELMODRAFT_50863, SELMODRAFT_5352, SELMODRAFT_76799, SELMODRAFT_80525, SELMODRAFT_83370.
- Dihydrofolate <=> Folate. Dihydrofolate + NAD+ <=> Folate + NADH + H+ (R02235, EC 1.5.1.3). Catalysed by dihydrofolate reductase / thymidylate synthase: SELMODRAFT_233517, SELMODRAFT_404548.
- Folate => Tetrahydrofolate. Tetrahydrofolate + 2 NAD+ <=> Folate + 2 NADH + 2 H+ (R00937, EC 1.5.1.3). Catalysed by dihydrofolate reductase / thymidylate synthase: SELMODRAFT_233517, SELMODRAFT_404548.
- Tetrahydrofolate <=> THF-L-glutamate. ATP + Tetrahydrofolate + L-Glutamate <=> ADP + Orthophosphate + THF-L-glutamate (R00942, EC 6.3.2.17). Catalysed by folylpolyglutamate synthase: SELMODRAFT_229276, SELMODRAFT_234236, SELMODRAFT_32076, SELMODRAFT_402687, SELMODRAFT_431032, SELMODRAFT_75567, SELMODRAFT_86713.
- Folate => Tetrahydrofolate. Tetrahydrofolate + 2 NADP+ <=> Folate + 2 NADPH + 2 H+ (R00940, EC 1.5.1.3). Catalysed by dihydrofolate reductase / thymidylate synthase: SELMODRAFT_233517, SELMODRAFT_404548.
- Dihydrofolate <=> Folate. Dihydrofolate + NADP+ <=> Folate + NADPH + H+ (R02236, EC 1.5.1.3). Catalysed by dihydrofolate reductase / thymidylate synthase: SELMODRAFT_233517, SELMODRAFT_404548.
- UDP-glucuronate <=> UDP-D-galacturonate (R01385, EC 5.1.3.6). Catalysed by UDP-glucuronate 4-epimerase: SELMODRAFT_136684, SELMODRAFT_266836, SELMODRAFT_410042, SELMODRAFT_414336, SELMODRAFT_414341, SELMODRAFT_426374, SELMODRAFT_77268, SELMODRAFT_84174, SELMODRAFT_89938, SELMODRAFT_93183.
- 4-Amino-5-hydroxymethyl-2-methylpyrimidine => 4-Amino-2-methyl-5-(phosphooxymethyl)pyrimidine. ATP + 4-Amino-5-hydroxymethyl-2-methylpyrimidine <=> ADP + 4-Amino-2-methyl-5-(phosphooxymethyl)pyrimidine (R03471, EC 2.7.1.49). Catalysed by hydroxymethylpyrimidine kinase / phosphomethylpyrimidine kinase / thiamine-phosphate diphosphorylase: SELMODRAFT_132867, SELMODRAFT_133962.
- 5-(2-Hydroxyethyl)-4-methylthiazole => 4-Methyl-5-(2-phosphooxyethyl)thiazole. ATP + 5-(2-Hydroxyethyl)-4-methylthiazole <=> ADP + 4-Methyl-5-(2-phosphooxyethyl)thiazole (R04448, EC 2.7.1.50). Catalysed by hydroxyethylthiazole kinase: SELMODRAFT_119740, SELMODRAFT_172611, SELMODRAFT_450998, SELMODRAFT_450999.
- Enzyme N6-(dihydrolipoyl)lysine <=> Enzyme N6-(lipoyl)lysine. Enzyme N6-(dihydrolipoyl)lysine + NAD+ <=> Enzyme N6-(lipoyl)lysine + NADH + H+ (R07618, EC 1.8.1.4). Catalysed by dihydrolipoyl dehydrogenase: SELMODRAFT_116004, SELMODRAFT_134914, SELMODRAFT_270051, SELMODRAFT_445122.
- Pyridoxal <=> Pyridoxal phosphate. Pyridoxal phosphate + H2O <=> Pyridoxal + Orthophosphate (R00173, EC 3.1.3.74). Catalysed by pyridoxal phosphate phosphatase PHOSPHO2: SELMODRAFT_105861, SELMODRAFT_113032.
- Pyridoxal <=> Pyridoxal phosphate. ATP + Pyridoxal <=> ADP + Pyridoxal phosphate (R00174, EC 2.7.1.35). Catalysed by pyridoxine kinase: SELMODRAFT_170710, SELMODRAFT_171617.
- L-Methionine => S-Adenosyl-L-methionine. Orthophosphate + Diphosphate + S-Adenosyl-L-methionine <=> ATP + L-Methionine + H2O (R00177, EC 2.5.1.6). Catalysed by S-adenosylmethionine synthetase: SELMODRAFT_139062, SELMODRAFT_155092, SELMODRAFT_164791, SELMODRAFT_168213, SELMODRAFT_267476.
- Nicotinate => Nicotinate D-ribonucleotide. Nicotinate D-ribonucleotide + Diphosphate + ADP + Orthophosphate <=> Nicotinate + 5-Phospho-alpha-D-ribose 1-diphosphate + ATP + H2O + H+ (R01724, EC 6.3.4.21). Catalysed by nicotinate phosphoribosyltransferase: SELMODRAFT_150037, SELMODRAFT_166073, SELMODRAFT_267743, SELMODRAFT_269025.
- Pyridoxine <=> Pyridoxine phosphate. ATP + Pyridoxine <=> ADP + Pyridoxine phosphate (R01909, EC 2.7.1.35). Catalysed by pyridoxine kinase: SELMODRAFT_170710, SELMODRAFT_171617.
- Pyridoxine <=> Pyridoxine phosphate. Pyridoxine + Orthophosphate <=> Pyridoxine phosphate + H2O (R01911, EC 3.1.3.74). Catalysed by pyridoxal phosphate phosphatase PHOSPHO2: SELMODRAFT_105861, SELMODRAFT_113032.
- 3-(4-Hydroxyphenyl)pyruvate => Homogentisate. 3-(4-Hydroxyphenyl)pyruvate + Oxygen <=> Homogentisate + CO2 (R02521, EC 1.13.11.27). Catalysed by 4-hydroxyphenylpyruvate dioxygenase: SELMODRAFT_161008, SELMODRAFT_165961, SELMODRAFT_174278, SELMODRAFT_91092.
- L-Cysteine => [Enzyme]-S-sulfanylcysteine. [Enzyme]-cysteine + L-Cysteine <=> [Enzyme]-S-sulfanylcysteine + L-Alanine (R07460, EC 2.8.1.7). Catalysed by cysteine desulfurase: SELMODRAFT_105841, SELMODRAFT_233553.
- THF-polyglutamate <=> THF-polyglutamate. ATP + THF-polyglutamate(n) + L-Glutamate <=> ADP + Orthophosphate + THF-polyglutamate(n+1) (R04241, EC 6.3.2.17). Catalysed by folylpolyglutamate synthase: SELMODRAFT_229276, SELMODRAFT_234236, SELMODRAFT_32076, SELMODRAFT_402687, SELMODRAFT_431032, SELMODRAFT_75567, SELMODRAFT_86713.
- THF-polyglutamate => Tetrahydrofolate. THF-polyglutamate + (n-1) H2O <=> Tetrahydrofolate + (n-1) L-Glutamate (R04242, EC 3.4.19.9). Catalysed by gamma-glutamyl hydrolase: SELMODRAFT_109437, SELMODRAFT_177157, SELMODRAFT_423816.

Modules complete in this genome
- Tocopherol/tocotorienol biosynthesis, homogentisate + phytyl/geranylgeranyl-PP => tocopherol/tocotorienol (M00112)
- Riboflavin biosynthesis, plants and bacteria, GTP => riboflavin/FMN/FAD (M00125)
- Tetrahydrofolate biosynthesis, GTP => THF (M00126)
- Adenine ribonucleotide biosynthesis, IMP => ADP,ATP (M00049)
- Pyrimidine ribonucleotide biosynthesis, UMP => UDP/UTP,CDP/CTP (M00052)
- Ascorbate biosynthesis, plants, fructose-6P => ascorbate (M00114)
- NAD biosynthesis, aspartate => quinolinate => NAD (M00115)
- Glutathione biosynthesis, glutamate => glutathione (M00118)
- Heme biosynthesis, plants and bacteria, glutamate => heme (M00121)
- Biotin biosynthesis, pimeloyl-ACP/CoA => biotin (M00123)
- Lipoic acid biosynthesis, plants and bacteria, octanoyl-ACP => dihydrolipoyl-E2/H (M00881)
- Lipoic acid biosynthesis, eukaryotes, octanoyl-ACP => dihydrolipoyl-H (M00882)
- Molybdenum cofactor biosynthesis, GTP => molybdenum cofactor (M00880)
- Phylloquinone biosynthesis, chorismate (+ phytyl-PP) => phylloquinol (M00932)
- Plastoquinone biosynthesis, homogentisate + solanesyl-PP => plastoquinol (M00933)
- Pyridoxal phosphate biosynthesis, R5P + glyceraldehyde-3P + glutamine => pyridoxal-P (M00916)
- Thiamine biosynthesis, plants, AIR (+ NAD+) => TMP/thiamine/TPP (M00897)
